A KEGG organism pathway
Organism: Candidate division SR1 bacterium RAAC1_SR1_1 (Prokaryotes > Bacteria > Bacteria incertae sedis > unclassified Absconditabacteria)
The steps and any description are KEGG's general ones. This genome's genes are matched to them by orthology.
Only part of this genome's gene assignments is listed here.

Reactions:
- D-Ribulose 1,5-bisphosphate => 2-Phosphoglycolate + 3-Phospho-D-glycerate. D-Ribulose 1,5-bisphosphate + Oxygen <=> 3-Phospho-D-glycerate + 2-Phosphoglycolate (R03140, EC 4.1.1.39). Catalysed by ribulose-bisphosphate carboxylase large chain: P148_SR1C001G0674.

The pathway described above: Glyoxylate and dicarboxylate metabolism - Candidate division SR1 bacterium RAAC1_SR1_1
KEGG pathway srb00630
Class: Metabolism > Carbohydrate metabolism

Modules complete in this genome:
- Pentose bisphosphate pathway (nucleoside degradation), archaea, nucleoside/NMP => 3-PGA/glycerone phosphate (M00968)
